AGORA2 Bacillus cereus FRI 35: Isoquinoline alkaloid biosynthesis
Organism: Bacillus cereus FRI 35
3 reactions and 4 genes.

reaction | equation | compartment | EC | gene rule | PMID
S-Adenosyl-L-methionine:unsaturated-phospholipid methyltransferase | S-Adenosyl-L-methionine + Phospholipid olefinic fatty acid <-> S-Adenosyl-L-homocysteine + H+ + Phospholipid methylene fatty acid | cytosol | - | BCK_RS00795 or WP_001187662.1 | -
S-Adenosyl-L-methionine: Avermectin B2a aglycone methyltransferase | Avermectin B2a aglycone + S-Adenosyl-L-methionine <-> S-Adenosyl-L-homocysteine + Avermectin A2a aglycone + H+ | cytosol | - | WP_000428858.1 or BCK_RS02290 | -
S-adenosyl-L-homocysteine:Norgalanthamine N-methyltransferase | S-Adenosyl-L-methionine + Epinorgalanthamine <-> S-Adenosyl-L-homocysteine + Galanthamine + H+ | cytosol | - | WP_000428858.1 or BCK_RS02290 | -

Genes: BCK_RS00795, WP_001187662.1, WP_000428858.1, BCK_RS02290